Cardiolipin Biosynthesis CL(18:0/18:0/22:5(4Z,7Z,10Z,13Z,16Z)/18:0) (SMP0078269, PW079285)

Organism: Bos taurus
Category: Metabolite Pathway / Metabolic
Propagated by homology from SMP0028071

Description
Cardiolipin (CL) is an important component of the inner mitochondrial membrane where it constitutes about 20% of the total lipid composition. It is essential for the optimal function of numerous enzymes that are involved in mitochondrial energy metabolism. (Wikipedia) Cardiolipin biosynthesis occurs mainly in the mitochondria, but there also exists an alternative synthesis route for CDP-diacylglycerol that takes place in the endoplasmic reticulum. This second route may supplement this pathway. All membrane-localized enzymes are coloured dark green in the image. First, dihydroxyacetone phosphate (or glycerone phosphate) from glycolysis is used by the cytosolic enzyme glycerol-3-phosphate dehydrogenase [NAD(+)] to synthesize sn-glycerol 3-phosphate. Second, the mitochondrial outer membrane enzyme glycerol-3-phosphate acyltransferase esterifies an acyl-group to the sn-1 position of sn-glycerol 3-phosphate to form 1-acyl-sn-glycerol 3-phosphate (lysophosphatidic acid or LPA). Third, the enzyme 1-acyl-sn-glycerol-3-phosphate acyltransferase converts LPA into phosphatidic acid (PA or 1,2-diacyl-sn-glycerol 3-phosphate) by esterifying an acyl-group to the sn-2 position of the glycerol backbone. PA is then transferred to the inner mitochondrial membrane to continue cardiolipin synthesis. Fourth, magnesium-dependent phosphatidate cytidylyltransferase catalyzes the conversion of PA into CDP-diacylglycerol. Fifth, CDP-diacylglycerol--glycerol-3-phosphate 3-phosphatidyltransferase synthesizes phosphatidylglycerophosphate (PGP). Sixth, phosphatidylglycerophosphatase and protein-tyrosine phosphatase dephosphorylates PGP to form phosphatidylglycerol (PG). Last, cardiolipin synthase catalyzes the synthesis of cardiolipin by transferring a phosphatidyl group from a second CDP-diacylglycerol to PG. It requires a divalent metal cation cofactor.

Steps
1. NADH + Dihydroxyacetone phosphate + Hydrogen Ion => NAD + Glycerol 3-phosphate; catalyst: Glycerol-3-phosphate dehydrogenase [NAD(+)], cytoplasmic (GPD1)
2. Stearoyl-CoA + Glycerol 3-phosphate => Coenzyme A + LPA(18:0/0:0); catalyst: Dihydroxyacetone phosphate acyltransferase (GNPAT)
3. Stearoyl-CoA + LPA(18:0/0:0) => Coenzyme A + PA(18:0/18:0); catalyst: 1-acyl-sn-glycerol-3-phosphate acyltransferase delta (AGPAT4)
4. Transport: PA(18:0/18:0) [Mitochondrial Outer Membrane] => PA(18:0/18:0) [Mitochondrial Inner Membrane]
5. Cytidine triphosphate + PA(18:0/18:0) => Pyrophosphate + CDP-DG(18:0/18:0); catalyst: Phosphatidate cytidylyltransferase 2 (CDS2); EC 2.7.7.41
6. CDP-DG(18:0/18:0) + Glycerol 3-phosphate => Cytidine monophosphate + PGP(18:0/18:0); catalyst: CDP-diacylglycerol--glycerol-3-phosphate 3-phosphatidyltransferase, mitochondrial (PGS1); EC 2.7.8.5
7. Water + PGP(18:0/18:0) => PG(18:0/18:0) + Phosphate; catalyst: Protein tyrosine phosphatase, mitochondrial 1 (PTPMT1)
8. CDP-DG(22:5(4Z,7Z,10Z,13Z,16Z)/18:0) + PG(18:0/18:0) => Cytidine monophosphate + CL(18:0/18:0/22:5(4Z,7Z,10Z,13Z,16Z)/18:0); catalyst: CRLS1 protein (CRLS1)

Linked pathways
Glycolysis via Dihydroxyacetone phosphate

Proteins
Glycerol-3-phosphate dehydrogenase [NAD(+)], cytoplasmic (GPD1, Q5EA88); Phosphatidate cytidylyltransferase 2 (CDS2, A0JNC1); Dihydroxyacetone phosphate acyltransferase (GNPAT, A4IF87); CDP-diacylglycerol--glycerol-3-phosphate 3-phosphatidyltransferase, mitochondrial (PGS1, Q2KJ28); CRLS1 protein (CRLS1, A5PJS7); Protein tyrosine phosphatase, mitochondrial 1 (PTPMT1, Q2NKZ7); 1-acyl-sn-glycerol-3-phosphate acyltransferase delta (AGPAT4, Q5E9R2)

Metabolites
CDP-DG(18:0/18:0); CDP-DG(22:5(4Z,7Z,10Z,13Z,16Z)/18:0); CL(18:0/18:0/22:5(4Z,7Z,10Z,13Z,16Z)/18:0); Coenzyme A; Cytidine monophosphate; Cytidine triphosphate; Dihydroxyacetone phosphate; Glycerol 3-phosphate; Hydrogen Ion; LPA(18:0/0:0); NAD; NADH; PA(18:0/18:0); PG(18:0/18:0); PGP(18:0/18:0); Phosphate; Pyrophosphate; Stearoyl-CoA; Water

References
PMID 22409430, PMID 16305752, PMID 19393038